Gut microbiome atlas model msp_0823: Alanine, aspartate and glutamate metabolism
Organism: [Ruminococcus] sp. CAG:724 (metagenomic species pangenome msp_0823)
14 reactions.
The model file names no subsystems; reactions are grouped by the subsystem or pathway that their identifiers have in BiGG, VMH, KEGG or MetaCyc, so a group may be only a fragment of its pathway.

reaction | equation | compartment | EC | gene rule | PMID
L-Glutamate:NAD+ oxidoreductase (deaminating) | NADH + NH3 + 2-Oxoglutarate + H+ => H2O + NAD + L-Glutamate | cytosol | 1.4.1.2, 1.4.1.3, 1.4.1.4 | - | -
L-Glutamate:ammonia ligase (ADP-forming) | ATP + NH3 + L-Glutamate => ADP + Phosphate + L-Glutamine + H+ | cytosol | 6.3.1.2 | - | -
L-Glutamate:NADP+ oxidoreductase (transaminating) | NADPH + 2-Oxoglutarate + L-Glutamine + H+ => NADP + 2 L-Glutamate | cytosol | 1.4.1.13 | - | -
L-Alanine:2-oxoglutarate aminotransferase | 2-Oxoglutarate + L-Alanine <=> Pyruvate + L-Glutamate | cytosol | 2.6.1.2 | - | -
L-Glutamate 1-carboxy-lyase | L-Glutamate + H+ => CO2 + GABA | cytosol | 4.1.1.15, 4.1.1.19 | - | -
4-Aminobutanoate:2-oxoglutarate aminotransferase | 2-Oxoglutarate + GABA <=> L-Glutamate + 4-Oxobutanoate | cytosol | 2.6.1.19 | - | -
L-Glutamine amidohydrolase | H2O + L-Glutamine => NH3 + L-Glutamate | cytosol | 3.5.1.2, 3.5.1.38, 6.3.5.5 | - | -
L-aspartate:L-glutamine amido-ligase (AMP-forming) | H2O + ATP + L-Aspartate + L-Glutamine => PPi + AMP + L-Glutamate + L-Asparagine | cytosol | 6.3.5.4 | - | -
L-Glutamine:D-fructose-6-phosphate aminotransferase (hexose | L-Glutamine + D-fructose-6-phosphate => L-Glutamate + D-Glucosamine phosphate | cytosol | 2.6.1.16 | - | -
L-Glutamate:NADP+ oxidoreductase (deaminating) | NADPH + NH3 + 2-Oxoglutarate + H+ => H2O + NADP + L-Glutamate | cytosol | 1.4.1.3, 1.4.1.4 | - | -
L-Aspartic acid:oxygen oxidoreductase (deaminating) | H2O + O2 + L-Aspartate => NH3 + H2O2 + Oxaloacetate | cytosol | 1.4.3.2, 1.4.3.16 | - | -
L-Aspartate:ammonia ligase (AMP-forming) | ATP + NH3 + L-Aspartate => PPi + AMP + L-Asparagine | cytosol | 6.3.1.1 | - | -
L-Aspartate racemase | L-Aspartate <=> D-Aspartate | cytosol | 5.1.1.13 | - | -
L-Citrulline:L-aspartate ligase (AMP-forming) | ATP + L-Aspartate + Citrulline <=> PPi + AMP + L-Argininosuccinate | cytosol | 6.3.4.5 | - | -